Peptidoglycan biosynthesis in Chryseobacterium indologenes
Subsystem of 253.52 (emmamglass/ProbioticsAndWomensHealth), a genome-scale metabolic model of Chryseobacterium indologenes. It holds 8 reactions and 11 genes.
The model file names no subsystems; reactions are grouped by the subsystem or pathway that their identifiers have in BiGG, VMH, KEGG or MetaCyc, so a group may be only a fragment of its pathway.
The model names genes by KEGG entries, such as salm:D0Y50_18390. These are probably homologs, not this organism's own genes.

1. Undecaprenyl-diphosphate phosphohydrolase, EC 3.6.1.27
   Bactoprenyl diphosphate + H2O → Undecaprenylphosphate + Phosphate + 2 H+  (cytosol)
   Genes: salm:D0Y50_18390 or sdj:NCTC13534_03031 or als:DJ013_05335 or psed:DM292_00360 or cio:CEQ15_03215 or cio:CEQ15_01810

2. Udpmurac(Oyl-L-Ala-D-Gamma-Glu-L-Lys-D-Ala-D-Ala):Undecaprenyl-Phosphate Phospho-N-Acetylmuramoyl-Pentapeptide-Transferase, EC 2.7.8.13
   UDPMurAc(oyl-L-Ala-D-gamma-Glu-L-Lys-D-Ala-D-Ala) + Undecaprenylphosphate ⇌ MurAc(oyl-L-Ala-D-gamma-Glu-L-Lys-D-Ala-D-Ala)-diphospho- undecaprenol + UMP  (cytosol)
   Genes: cio:CEQ15_17700

3. Udp-N-Acetylmuramoyl-L-Alanyl-Gamma-D-Glutamyl-Meso-2,6-Diaminopimeloyl-D-Alanyl-D-Alanine:Undecaprenyl-Phosphate Phospho-N-Acetylmuramoyl-Pentapeptide-Transferase, EC 2.7.8.13
   Undecaprenylphosphate + UDP-N-acetylmuramoyl-L-alanyl-D-glutamyl-6-carboxy-L-lysyl-D-alanyl- D-alanine ⇌ Undecaprenyl-diphospho-N-acetylmuramoyl-L-alanyl-D-glutamyl-meso-2-6-diaminopimeloyl-D-alanyl-D-alanine + UMP  (cytosol)
   Genes: cio:CEQ15_17700

4. Udp-N-Acetyl-D-Glucosamine:Undecaprenyl-Diphospho-N-Acetylmuramoyl-L-Alanyl-Gamma-D-Glutamyl-Meso-2,6-Diaminopimeloyl-D-Alanyl-D-Alanine 4-Beta-N-Acetylglucosaminlytransferase, EC 2.4.1.227
   Undecaprenyl-diphospho-N-acetylmuramoyl-L-alanyl-D-glutamyl-meso-2-6-diaminopimeloyl-D-alanyl-D-alanine + UDP-N-acetylglucosamine ⇌ Undecaprenyl-diphospho-N-acetylmuramoyl--N-acetylglucosamine-L-ala-D-glu-meso-2-6-diaminopimeloyl-D-ala-D-ala + UDP  (cytosol)
   Genes: cio:CEQ15_17715

5. Udp-N-Acetyl-D-Glucosamine:N-Acetyl-Alpha-D-Muramyl(Oyl-L-Ala-Gamma-D-Glu-L-Lys-D-Ala-D-Ala)-Diphosphoundecaprenol 4-Beta-N-Acetylglucosaminlytransferase, EC 2.4.1.227
   UDP-N-acetylglucosamine + MurAc(oyl-L-Ala-D-gamma-Glu-L-Lys-D-Ala-D-Ala)-diphospho- undecaprenol ⇌ Undecaprenyl-diphospho-N-acetylmuramoyl-(N-acetylglucosamine)-L-alanyl-gamma-D-glutamyl-L-lysyl-D-alanyl-D-alanine + UDP  (cytosol)
   Genes: cio:CEQ15_17715

6. Udp-N-Acetylmuramoyl-L-Alanyl-D-Glutamyl-L-Lysine:Alanyl-D-Alanine Ligase (Adp-Forming), EC 6.3.2.10
   UDP-N-acetylmuramoyl-L-alanyl-D-glutamyl-L-lysine + ATP + Ala-Ala ⇌ UDP-N-acetylmuramoyl-L-alanyl-D-glutamyl-L-lysyl-D-alanyl-D-alanine + ADP + Phosphate + H+  (cytosol)
   Genes: net:Neut_0907 or hmo:HM1_1592 or cio:CEQ15_12115

7. UDP-N-acetylmuramoyl-L-alanyl-D-glutamate:L-lysine ligase, EC 6.3.2.7
   ATP + L-Lysine + UDP-N-acetylmuramoyl-L-alanyl-D-glutamate → UDP-N-acetylmuramoyl-L-alanyl-gamma-D-glutamyl-L-lysine + ADP + Phosphate + H+  (cytosol)

8. UDP-N-acetylmuramoyl-L-alanyl-D-glutamyl-L-lysine:alanyl-D-alanine, EC 6.3.2.10
   UDP-N-acetylmuramoyl-L-alanyl-gamma-D-glutamyl-L-lysine + ATP + Ala-Ala → UDPMurAc(oyl-L-Ala-D-gamma-Glu-L-Lys-D-Ala-D-Ala) + ADP + Phosphate + H+  (cytosol)